L-valine biosynthesis in an organism or community that the file does not name
Subsystem of filtered-Reactions.tbl (DriesClose/Validation-PaRMMoSaHN), a genome-scale metabolic model of an organism or community that the file does not name. It holds 21 reactions and 6 genes.

1. L-Leucine:2-oxoglutarate aminotransferase (rxn00806_c0), EC 2.6.1.42
   2-Oxoglutarate + L-Leucine <=> L-Glutamate + 4MOP  (cytosol)
   Genes: BPNJPA_04765

2. L-Valine:2-oxoglutarate aminotransferase (rxn00903_c0), EC 2.6.1.42
   2-Oxoglutarate + L-Valine <=> L-Glutamate + 3-Methyl-2-oxobutanoate  (cytosol)
   Genes: BPNJPA_04765

3. L-Isoleucine:2-oxoglutarate aminotransferase (rxn01575_c0), EC 2.6.1.42
   2-Oxoglutarate + L-Isoleucine <=> L-Glutamate + 3MOP  (cytosol)
   Genes: BPNJPA_04765

4. (R)-2,3-Dihydroxy-3-methylbutanoate:NADP+ oxidoreductase (isomerizing) (rxn15466_c0), EC 1.1.1.86, 1.1.1.89
   NADP + (2R)-2,3-dihydroxy-3-methylbutanoate <=> H+ + NADPH + (2S)-2-hydroxy-2-methyl-3-oxobutanoate  (cytosol)
   Genes: BPNJPA_06410

5. (S)-2-Acetolactate pyruvate-lyase (carboxylating) (rxn15491_c0), EC 2.2.1.6, 4.1.3.18
   TPP + (2S)-2-hydroxy-2-methyl-3-oxobutanoate <=> Pyruvate + 2-Hydroxyethyl-ThPP  (cytosol)
   Genes: BPNJPA_04755 or BPNJPA_09125

6. pyruvate:pyruvate acetaldehydetransferase (decarboxylating) (rxn00003_c0), EC 2.2.1.6, 4.1.3.18
   2 Pyruvate + H+ => CO2 + ALCTT  (cytosol)
   Genes: BPNJPA_04755 or BPNJPA_09125

7. 2-Acetolactate pyruvate-lyase (carboxylating) (rxn02185_c0), EC 2.2.1.6, 4.1.3.18
   ALCTT + TPP <=> Pyruvate + 2-Hydroxyethyl-ThPP  (cytosol)
   Genes: BPNJPA_04755 or BPNJPA_09125

8. pyruvate:thiamin diphosphate acetaldehydetransferase (decarboxylating) (rxn00011_c0), EC 2.2.1.6, 4.1.3.18
   Pyruvate + H+ + TPP => CO2 + 2-Hydroxyethyl-ThPP  (cytosol)
   Genes: BPNJPA_04755 or BPNJPA_09125

9. (S)-2-Aceto-2-hydroxybutanoate pyruvate-lyase (carboxylating) (rxn03194_c0), EC 2.2.1.6, 4.1.3.18
   2-Hydroxyethyl-ThPP + 2-Oxobutyrate <=> TPP + 2-Aceto-2-hydroxybutanoate  (cytosol)
   Genes: BPNJPA_04755 or BPNJPA_09125

10. (S)-2-Aceto-2-hydroxybutanoate:NADP+ oxidoreductase (isomerizing) (rxn03436_c0), EC 1.1.1.86, 1.1.1.89
   2-Aceto-2-hydroxybutanoate <=> (R)-3-Hydroxy-3-methyl-2-oxopentanoate  (cytosol)
   Genes: BPNJPA_06410

11. (R)-2,3-Dihydroxy-3-methylpentanoate:NADP+ oxidoreductase (isomerizing) (rxn03435_c0), EC 1.1.1.86, 1.1.1.89
   NADP + 2,3-Dihydroxy-3-methylvalerate <=> H+ + NADPH + (R)-3-Hydroxy-3-methyl-2-oxopentanoate  (cytosol)
   Genes: BPNJPA_06410

12. ketol-acid reductoisomerase (2-Acetolactate) (rxn08764_c0), EC 1.1.1.86, 1.1.1.89
   H+ + NADPH + 2-Aceto-2-hydroxybutanoate <=> NADP + 2,3-Dihydroxy-3-methylvalerate  (cytosol)
   Genes: BPNJPA_06410

13. (R)-2,3-Dihydroxy-3-methylpentanoate hydro-lyase (rxn03437_c0), EC 4.2.1.9
   2,3-Dihydroxy-3-methylvalerate => H2O + 3MOP  (cytosol)
   Genes: BPNJPA_06200 or BPNJPA_09130

14. dihydroxy-acid dehydratase (2,3-dihydroxy-3-methylpentanoate) (rxn09889_c0), EC 4.2.1.9
   2,3-Dihydroxy-3-methylvalerate => H2O + (R)-2-Oxo-3-methylpentanoate  (cytosol)
   Genes: BPNJPA_06200 or BPNJPA_09130

15. pyruvate:2-oxobutanoate acetaldehydetransferase (decarboxylating) (rxn08043_c0), EC 2.2.1.6, 4.1.3.18
   Pyruvate + H+ + 2-Oxobutyrate => CO2 + 2-Aceto-2-hydroxybutanoate  (cytosol)
   Genes: BPNJPA_04755 or BPNJPA_09125

16. pyruvate:pyruvate acetaldehydetransferase (decarboxylating) (rxn15021_c0), EC 2.2.1.6, 4.1.3.18
   2 Pyruvate + H+ => CO2 + (2S)-2-hydroxy-2-methyl-3-oxobutanoate  (cytosol)
   Genes: BPNJPA_04755 or BPNJPA_09125

17. (S)-2-Acetolactate methylmutase (rxn15511_c0), EC 1.1.1.86, 1.1.1.89
   (2S)-2-hydroxy-2-methyl-3-oxobutanoate <=> 2-Oxo-3-hydroxyisovalerate  (cytosol)
   Genes: BPNJPA_06410

18. (R)-2,3-Dihydroxy-3-methylbutanoate:NADP+ oxidoreductase (isomerizing) (rxn03068_c0), EC 1.1.1.86, 1.1.1.89
   NADP + 2,3-Dihydroxy-isovalerate <=> H+ + NADPH + 2-Oxo-3-hydroxyisovalerate  (cytosol)
   Genes: BPNJPA_06410

19. 2,3-Dihydroxy-3-methylbutanoate:NADP+ oxidoreductase (isomerizing) (rxn02186_c0), EC 1.1.1.86, 1.1.1.89
   ALCTT + H+ + NADPH => NADP + 2,3-Dihydroxy-isovalerate  (cytosol)
   Genes: BPNJPA_06410

20. 2,3-Dihydroxy-3-methylbutanoate hydro-lyase (rxn00898_c0), EC 4.2.1.9
   2,3-Dihydroxy-isovalerate => H2O + 3-Methyl-2-oxobutanoate  (cytosol)
   Genes: BPNJPA_06200 or BPNJPA_09130

21. (R)-2,3-Dihydroxy-3-methylbutanoate hydro-lyase (rxn15467_c0), EC 4.2.1.9
   (2R)-2,3-dihydroxy-3-methylbutanoate => H2O + 3-Methyl-2-oxobutanoate  (cytosol)
   Genes: BPNJPA_06200 or BPNJPA_09130